# C5-Branched dibasic acid metabolism - Listeria monocytogenes serotype 7 SLCC2482
KEGG pathway lmz00660
Organism: Listeria monocytogenes serotype 7 SLCC2482 (Prokaryotes > Bacteria > Bacilli > Listeria)
Projected from a reference pathway through KEGG orthologs, so not all of it need apply to this organism.
Class: Metabolism > Carbohydrate metabolism

## Isoleucine biosynthesis, pyruvate => 2-oxobutanoate (module M00535, partly present)
1. Pyruvate => (R)-2-Methylmalate. Reaction R07399. No gene is listed for this step.
2. (R)-2-Methylmalate <=> 2-Methylmaleate. (R)-2-Methylmalate <=> 2-Methylmaleate + H2O (R03896, EC 4.2.1.35). Catalysed by 3-isopropylmalate/(R)-2-methylmalate dehydratase large subunit: leuC (LMOSLCC2482_2045); 3-isopropylmalate/(R)-2-methylmalate dehydratase small subunit: leuD (LMOSLCC2482_2046).
3. 2-Methylmaleate <=> D-erythro-3-Methylmalate. 2-Methylmaleate + H2O <=> D-erythro-3-Methylmalate (R03898, EC 4.2.1.35). Catalysed by 3-isopropylmalate/(R)-2-methylmalate dehydratase large subunit: leuC; 3-isopropylmalate/(R)-2-methylmalate dehydratase small subunit: leuD.
4. D-erythro-3-Methylmalate <=> 2-Oxobutanoate. 2-Oxobutanoate + CO2 + NADH + H+ <=> D-erythro-3-Methylmalate + NAD+ (R00994, EC 1.1.1.85). Catalysed by 3-isopropylmalate dehydrogenase: leuB (LMOSLCC2482_2044).

## Further reactions
Pyruvate => (S)-2-Acetolactate. (S)-2-Acetolactate + CO2 <=> 2 Pyruvate (R00226, EC 2.2.1.6). Catalysed by acetolactate synthase I/II/III large subunit: ilvB (LMOSLCC2482_2040), alsS (LMOSLCC2482_2062); acetolactate synthase I/III small subunit: ilvN (LMOSLCC2482_2041).
(S)-2-Acetolactate => (R)-Acetoin. (S)-2-Acetolactate <=> (R)-Acetoin + CO2 (R02948, EC 4.1.1.5). Catalysed by acetolactate decarboxylase: LMOSLCC2482_2048.
